Cardiolipin Biosynthesis CL(14:0/22:6(4Z,7Z,10Z,13Z,16Z,19Z)/22:5(4Z,7Z,10Z,13Z,16Z)/18:4(6Z,9Z,12Z,15Z)) (SMP0299519)

Organism: Mus musculus
Category: Metabolite Pathway / Metabolic

Description
Cardiolipin (CL) is an important component of the inner mitochondrial membrane where it constitutes about 20% of the total lipid composition. It is essential for the optimal function of numerous enzymes that are involved in mitochondrial energy metabolism (Wikipedia). Cardiolipin biosynthesis occurs mainly in the mitochondria, but there also exists an alternative synthesis route for CDP-diacylglycerol that takes place in the endoplasmic reticulum. This second route may supplement this pathway. All membrane-localized enzymes are coloured dark green in the image. First, dihydroxyacetone phosphate (or glycerone phosphate) from glycolysis is used by the cytosolic enzyme glycerol-3-phosphate dehydrogenase [NAD(+)] to synthesize sn-glycerol 3-phosphate. Second, the mitochondrial outer membrane enzyme glycerol-3-phosphate acyltransferase esterifies an acyl-group to the sn-1 position of sn-glycerol 3-phosphate to form 1-acyl-sn-glycerol 3-phosphate (lysophosphatidic acid or LPA). Third, the enzyme 1-acyl-sn-glycerol-3-phosphate acyltransferase converts LPA into phosphatidic acid (PA or 1,2-diacyl-sn-glycerol 3-phosphate) by esterifying an acyl-group to the sn-2 position of the glycerol backbone. PA is then transferred to the inner mitochondrial membrane to continue cardiolipin synthesis. Fourth, magnesium-dependent phosphatidate cytidylyltransferase catalyzes the conversion of PA into CDP-diacylglycerol. Fifth, CDP-diacylglycerol--glycerol-3-phosphate 3-phosphatidyltransferase synthesizes phosphatidylglycerophosphate (PGP). Sixth, phosphatidylglycerophosphatase and protein-tyrosine phosphatase dephosphorylates PGP to form phosphatidylglycerol (PG). Last, cardiolipin synthase catalyzes the synthesis of cardiolipin by transferring a phosphatidyl group from a second CDP-diacylglycerol to PG. It requires a divalent metal cation cofactor.

References
PMID 3027100, PMID 3755721, PMID 3015943, PMID 1721057, PMID 16682971, PMID 16141072